ecModel_batch (SysBioChalmers/EnzymeConstrained_humanModels): Sphingolipid metabolism (part 1 of 2)
Organism: Homo sapiens
233 reactions and 100 genes.

reaction | equation | compartment | EC | gene rule | PMID
HMR_8224 | acetyl-CoA + GD3 -> 9-O-acetylated-GD3 + CoA | cytosol | - | SLC33A1 | -
HMR_8227 | acetyl-CoA + GT3 -> 9-O-acetylated-GT3 + CoA | cytosol | - | SLC33A1 | -
(arm) | ceramide pool + PC-LD pool -> pmet_HMR_0735 | Golgi apparatus | - | SGMS2 or SGMS1 | -
(No1) | pmet_HMR_0735 [Golgi apparatus] + 0.00017921 prot_Q8NHU3 [extracellular] -> 1,2-diacylglycerol-LD-TAG pool [Golgi apparatus] + SM pool [Golgi apparatus] | several | - | SGMS2 | -
(No2) | pmet_HMR_0735 [Golgi apparatus] + 0.00017921 prot_Q86VZ5 [extracellular] -> 1,2-diacylglycerol-LD-TAG pool [Golgi apparatus] + SM pool [Golgi apparatus] | several | - | SGMS1 | -
(No1) | H+ [cytosol] + palmitoyl-CoA [cytosol] + serine [cytosol] + 0.00024155 prot_O15269 [extracellular] + 0.00024155 prot_O15270 [extracellular] + 0.00024155 prot_Q9NUV7 [extracellular] -> 3-dehydrosphinganine [cytosol] + CO2 [cytosol] + CoA [cytosol] | several | - | SPTLC1 and SPTLC2 and SPTLC3 | -
(No1) | 3-dehydrosphinganine [cytosol] + H+ [cytosol] + NADPH [cytosol] + 0.00025961 prot_Q06136 [extracellular] -> NADP+ [cytosol] + sphinganine [cytosol] | several | - | KDSR | -
(arm) | ATP + sphinganine -> pmet_HMR_0744 | cytosol | - | SPHK2 or DBP or SPHK1 | -
(No1) | pmet_HMR_0744 [cytosol] + 0.0065053 prot_Q9NRA0 [extracellular] -> ADP [cytosol] + H+ [cytosol] + sphinganine-1-phosphate [cytosol] | several | - | SPHK2 | -
(arm) | H2O + sphinganine-1-phosphate -> pmet_HMR_0746 | cytosol | - | PLPP1 or LPIN2 or LPIN3 or LPIN1 or PLPP2 or PLPP3 | -
(No1) | pmet_HMR_0746 [cytosol] + 7.8468e-07 prot_O14494 [extracellular] -> Pi [cytosol] + sphinganine [cytosol] | several | - | PLPP1 | -
(arm) | acyl-CoA-LD-SM pool + sphinganine -> pmet_HMR_0750 | cytosol | - | CERS5 or CERS2 or CERS6 | -
(No1) | pmet_HMR_0750 [cytosol] + 0.0046922 prot_Q8N5B7 [extracellular] -> CoA [cytosol] + dihydroceramide pool [cytosol] + H+ [cytosol] | several | - | CERS5 | -
(No1) | dihydroceramide pool [cytosol] + H+ [cytosol] + NADPH [cytosol] + O2 [cytosol] + 0.00079365 prot_O15121 [extracellular] -> H2O [cytosol] + NADP+ [cytosol] + phytoceramide pool [cytosol] | several | - | DEGS1 | -
(arm) | H+ + H2O + phytoceramide pool -> pmet_HMR_0716 | cytosol | - | ACER3 or ASAH1 | -
(No1) | 1.6614e-07 prot_Q9NUN7 [extracellular] + pmet_HMR_0716 [cytosol] -> fatty acid-LD-SM pool [cytosol] + phytosphingosine [cytosol] | several | - | ACER3 | -
(reversible) (arm) | fatty acid-LD-SM pool + sphinganine -> pmet_HMR_0753_REV | cytosol | - | ACER3 or ASAH1 | -
(reversible) (No1) | 1.6614e-07 prot_Q9NUN7 [extracellular] + pmet_HMR_0753_REV [cytosol] -> dihydroceramide pool [cytosol] + H+ [cytosol] + H2O [cytosol] | several | - | ACER3 | -
(arm) | dihydroceramide pool + H+ + H2O -> pmet_HMR_0753 | cytosol | - | ACER3 or ASAH1 | -
(No1) | 1.6614e-07 prot_Q9NUN7 [extracellular] + pmet_HMR_0753 [cytosol] -> fatty acid-LD-SM pool [cytosol] + sphinganine [cytosol] | several | - | ACER3 | -
(No2) | 3.0466e-05 prot_Q13510 [extracellular] + pmet_HMR_0753 [cytosol] -> fatty acid-LD-SM pool [cytosol] + sphinganine [cytosol] | several | - | ASAH1 | -
(No1) | dihydroceramide pool [cytosol] + H+ [cytosol] + NADPH [cytosol] + O2 [cytosol] + 0.00079365 prot_O15121 [extracellular] -> ceramide pool [cytosol] + 2 H2O [cytosol] + NADP+ [cytosol] | several | - | DEGS1 | -
(arm) | ceramide pool + PC-LD pool -> pmet_HMR_0736 | cytosol | - | SGMS2 or SGMS1 | -
(No1) | 0.00017921 prot_Q8NHU3 [extracellular] + pmet_HMR_0736 [cytosol] -> 1,2-diacylglycerol-LD-TAG pool [cytosol] + SM pool [cytosol] | several | - | SGMS2 | -
Sphingomyelin Deacylase | H2O + SM pool -> sphingosylphosphorylcholine + R Total | cytosol | - | - | -
(arm) | H2O + sphingosylphosphorylcholine -> pmet_HMR_8246 | cytosol | - | SMPD2 or SMPD4 or SMPD1 | -
(No1) | 6.193e-07 prot_O60906 [extracellular] + pmet_HMR_8246 [cytosol] -> H+ [cytosol] + phosphocholine [cytosol] + sphingosine [cytosol] | several | - | SMPD2 | -
(arm) | ATP + sphingosine -> pmet_HMR_0773 | cytosol | - | SPHK2 or DBP or SPHK1 | -
(No1) | 0.0065053 prot_Q9NRA0 [extracellular] + pmet_HMR_0773 [cytosol] -> ADP [cytosol] + H+ [cytosol] + sphingosine-1-phosphate [cytosol] | several | - | SPHK2 | -
(arm) | H2O + sphingosine-1-phosphate -> pmet_HMR_0775 | cytosol | - | PLPP1 or LPIN2 or LPIN3 or LPIN1 or PLPP2 or PLPP3 | -
(No1) | 7.8468e-07 prot_O14494 [extracellular] + pmet_HMR_0775 [cytosol] -> Pi [cytosol] + sphingosine [cytosol] | several | - | PLPP1 | -
(No2) | 7.8468e-07 prot_Q92539 [extracellular] + pmet_HMR_0775 [cytosol] -> Pi [cytosol] + sphingosine [cytosol] | several | - | LPIN2 | -
(No3) | 7.8468e-07 prot_Q9BQK8 [extracellular] + pmet_HMR_0775 [cytosol] -> Pi [cytosol] + sphingosine [cytosol] | several | - | LPIN3 | -
(No4) | 7.8468e-07 prot_Q14693 [extracellular] + pmet_HMR_0775 [cytosol] -> Pi [cytosol] + sphingosine [cytosol] | several | - | LPIN1 | -
(No5) | 7.8468e-07 prot_O43688 [extracellular] + pmet_HMR_0775 [cytosol] -> Pi [cytosol] + sphingosine [cytosol] | several | - | PLPP2 | -
(No6) | 7.8468e-07 prot_O14495 [extracellular] + pmet_HMR_0775 [cytosol] -> Pi [cytosol] + sphingosine [cytosol] | several | - | PLPP3 | -
(No1) | sphingosine-1-phosphate [cytosol] + 4.6529e-06 prot_O95470 [extracellular] -> ethanolamine-phosphate [cytosol] + hexadecenal [cytosol] | several | - | SGPL1 | -
(No1) | ethanolamine-phosphate [cytosol] + hexadecanal [cytosol] + 4.6529e-06 prot_O95470 [extracellular] -> sphinganine-1-phosphate [cytosol] | several | - | SGPL1 | -
HMR_0781 | H+ + hexadecenal + NADPH -> hexadecanal + NADP+ | cytosol | 1.3.1.27 | - | -
(No2) | 0.0065053 prot_Q10586 [extracellular] + pmet_HMR_0773 [cytosol] -> ADP [cytosol] + H+ [cytosol] + sphingosine-1-phosphate [cytosol] | several | - | DBP | -
(No3) | 0.0065053 prot_Q9NYA1 [extracellular] + pmet_HMR_0773 [cytosol] -> ADP [cytosol] + H+ [cytosol] + sphingosine-1-phosphate [cytosol] | several | - | SPHK1 | -
(No2) | 6.193e-07 prot_Q9NXE4 [extracellular] + pmet_HMR_8246 [cytosol] -> H+ [cytosol] + phosphocholine [cytosol] + sphingosine [cytosol] | several | - | SMPD4 | -
(No3) | 6.193e-07 prot_P17405 [extracellular] + pmet_HMR_8246 [cytosol] -> H+ [cytosol] + phosphocholine [cytosol] + sphingosine [cytosol] | several | - | SMPD1 | -
(arm) | H2O + SM pool -> pmet_HMR_0795 | cytosol | - | SMPD2 or SMPD4 or SMPD1 | -
(No1) | pmet_HMR_0795 [cytosol] + 6.193e-07 prot_O60906 [extracellular] -> ceramide pool [cytosol] + H+ [cytosol] + phosphocholine [cytosol] | several | - | SMPD2 | -
(arm) | ceramide pool + CoA + H+ -> pmet_HMR_0758 | cytosol | - | CERS5 or CERS2 or CERS6 | -
(No1) | 0.0046922 prot_Q8N5B7 [extracellular] + pmet_HMR_0758 [cytosol] -> acyl-CoA-LD-SM pool [cytosol] + sphingosine [cytosol] | several | - | CERS5 | -
(No2) | 0.0046922 prot_Q96G23 [extracellular] + pmet_HMR_0758 [cytosol] -> acyl-CoA-LD-SM pool [cytosol] + sphingosine [cytosol] | several | - | CERS2 | -
(No3) | 0.0046922 prot_Q6ZMG9 [extracellular] + pmet_HMR_0758 [cytosol] -> acyl-CoA-LD-SM pool [cytosol] + sphingosine [cytosol] | several | - | CERS6 | -
(No1) | ATP [cytosol] + ceramide pool [cytosol] + 0.00029219 prot_Q8TCT0 [extracellular] -> ADP [cytosol] + ceramide-1P pool [cytosol] + H+ [cytosol] | several | - | CERK | -
(arm) | ceramide-1P pool + H2O -> pmet_HMR_0767 | cytosol | - | PLPP1 or LPIN2 or PLPPR2 or PLPPR3 or LPIN3 or LPIN1 or PLPP2 or PLPP5 or PLPP3 or PLPP4 | -
(No1) | 7.8468e-07 prot_O14494 [extracellular] + pmet_HMR_0767 [cytosol] -> ceramide pool [cytosol] + Pi [cytosol] | several | - | PLPP1 | -
(No1) | ceramide pool [cytosol] + UDP-glucose [cytosol] + 0.10322 prot_Q16739 [extracellular] -> glucosylceramide pool [cytosol] + H+ [cytosol] + UDP [cytosol] | several | - | UGCG | -
(arm) | glucosylceramide pool + H2O -> pmet_HMR_0762 | cytosol | - | GBA2 or GBA1 | -
(No1) | pmet_HMR_0762 [cytosol] + 7.9365e-06 prot_Q9HCG7 [extracellular] -> ceramide pool [cytosol] + glucose [cytosol] | several | - | GBA2 | -
(No2) | pmet_HMR_0762 [cytosol] + 7.9365e-06 prot_P04062 [extracellular] -> ceramide pool [cytosol] + glucose [cytosol] | several | - | GBA1 | -
(No2) | 7.8468e-07 prot_Q92539 [extracellular] + pmet_HMR_0767 [cytosol] -> ceramide pool [cytosol] + Pi [cytosol] | several | - | LPIN2 | -
(No3) | pmet_HMR_0767 [cytosol] + 7.8468e-07 prot_Q96GM1 [extracellular] -> ceramide pool [cytosol] + Pi [cytosol] | several | - | PLPPR2 | -
(No4) | pmet_HMR_0767 [cytosol] + 7.8468e-07 prot_Q6T4P5 [extracellular] -> ceramide pool [cytosol] + Pi [cytosol] | several | - | PLPPR3 | -
(No5) | 7.8468e-07 prot_Q9BQK8 [extracellular] + pmet_HMR_0767 [cytosol] -> ceramide pool [cytosol] + Pi [cytosol] | several | - | LPIN3 | -
(No6) | 7.8468e-07 prot_Q14693 [extracellular] + pmet_HMR_0767 [cytosol] -> ceramide pool [cytosol] + Pi [cytosol] | several | - | LPIN1 | -
(No7) | 7.8468e-07 prot_O43688 [extracellular] + pmet_HMR_0767 [cytosol] -> ceramide pool [cytosol] + Pi [cytosol] | several | - | PLPP2 | -
(No8) | pmet_HMR_0767 [cytosol] + 7.8468e-07 prot_Q8NEB5 [extracellular] -> ceramide pool [cytosol] + Pi [cytosol] | several | - | PLPP5 | -
(No9) | 7.8468e-07 prot_O14495 [extracellular] + pmet_HMR_0767 [cytosol] -> ceramide pool [cytosol] + Pi [cytosol] | several | - | PLPP3 | -
(No10) | pmet_HMR_0767 [cytosol] + 7.8468e-07 prot_Q5VZY2 [extracellular] -> ceramide pool [cytosol] + Pi [cytosol] | several | - | PLPP4 | -
(No2) | pmet_HMR_0795 [cytosol] + 6.193e-07 prot_Q9NXE4 [extracellular] -> ceramide pool [cytosol] + H+ [cytosol] + phosphocholine [cytosol] | several | - | SMPD4 | -
(No3) | pmet_HMR_0795 [cytosol] + 6.193e-07 prot_P17405 [extracellular] -> ceramide pool [cytosol] + H+ [cytosol] + phosphocholine [cytosol] | several | - | SMPD1 | -
(No2) | 0.00017921 prot_Q86VZ5 [extracellular] + pmet_HMR_0736 [cytosol] -> 1,2-diacylglycerol-LD-TAG pool [cytosol] + SM pool [cytosol] | several | - | SGMS1 | -
(No1) | dihydroceramide pool [cytosol] + NADP+ [cytosol] + 0.00079365 prot_O15121 [extracellular] -> ceramide pool [cytosol] + H+ [cytosol] + NADPH [cytosol] | several | - | DEGS1 | -
(No1) | dihydroceramide pool [cytosol] + FAD [cytosol] + 0.00079365 prot_O15121 [extracellular] -> ceramide pool [cytosol] + FADH2 [cytosol] | several | - | DEGS1 | -
(reversible) (No2) | 3.0466e-05 prot_Q13510 [extracellular] + pmet_HMR_0753_REV [cytosol] -> dihydroceramide pool [cytosol] + H+ [cytosol] + H2O [cytosol] | several | - | ASAH1 | -
(No2) | pmet_HMR_0716 [cytosol] + 3.0466e-05 prot_Q13510 [extracellular] -> fatty acid-LD-SM pool [cytosol] + phytosphingosine [cytosol] | several | - | ASAH1 | -
(No2) | pmet_HMR_0750 [cytosol] + 0.0046922 prot_Q96G23 [extracellular] -> CoA [cytosol] + dihydroceramide pool [cytosol] + H+ [cytosol] | several | - | CERS2 | -
(No3) | pmet_HMR_0750 [cytosol] + 0.0046922 prot_Q6ZMG9 [extracellular] -> CoA [cytosol] + dihydroceramide pool [cytosol] + H+ [cytosol] | several | - | CERS6 | -
(No2) | pmet_HMR_0746 [cytosol] + 7.8468e-07 prot_Q92539 [extracellular] -> Pi [cytosol] + sphinganine [cytosol] | several | - | LPIN2 | -
(No3) | pmet_HMR_0746 [cytosol] + 7.8468e-07 prot_Q9BQK8 [extracellular] -> Pi [cytosol] + sphinganine [cytosol] | several | - | LPIN3 | -
(No4) | pmet_HMR_0746 [cytosol] + 7.8468e-07 prot_Q14693 [extracellular] -> Pi [cytosol] + sphinganine [cytosol] | several | - | LPIN1 | -
(No5) | pmet_HMR_0746 [cytosol] + 7.8468e-07 prot_O43688 [extracellular] -> Pi [cytosol] + sphinganine [cytosol] | several | - | PLPP2 | -
(No6) | pmet_HMR_0746 [cytosol] + 7.8468e-07 prot_O14495 [extracellular] -> Pi [cytosol] + sphinganine [cytosol] | several | - | PLPP3 | -
(No2) | pmet_HMR_0744 [cytosol] + 0.0065053 prot_Q10586 [extracellular] -> ADP [cytosol] + H+ [cytosol] + sphinganine-1-phosphate [cytosol] | several | - | DBP | -
(No3) | pmet_HMR_0744 [cytosol] + 0.0065053 prot_Q9NYA1 [extracellular] -> ADP [cytosol] + H+ [cytosol] + sphinganine-1-phosphate [cytosol] | several | - | SPHK1 | -
(arm) | H2O + sphingosine-1-phosphate -> pmet_HMR_0783 | extracellular | - | PLPP1 or PLPP2 or PLPP3 | -
(No1) | 7.8468e-07 prot_O14494 + pmet_HMR_0783 -> Pi + sphingosine | extracellular | - | PLPP1 | -
(No2) | 7.8468e-07 prot_O43688 + pmet_HMR_0783 -> Pi + sphingosine | extracellular | - | PLPP2 | -
(No3) | 7.8468e-07 prot_O14495 + pmet_HMR_0783 -> Pi + sphingosine | extracellular | - | PLPP3 | -
(No1) | glucosylceramide pool [Golgi apparatus] + UDP-galactose [Golgi apparatus] + 0.0015694 prot_Q9Y2A9 [extracellular] -> H+ [Golgi apparatus] + LacCer pool [Golgi apparatus] + UDP [Golgi apparatus] | several | - | B3GNT3 | -
(No1) | LacCer pool [Golgi apparatus] + UDP-galactose [Golgi apparatus] + 4444.44 prot_Q9NPC4 [extracellular] -> globotriaosylceramide [Golgi apparatus] + H+ [Golgi apparatus] + UDP [Golgi apparatus] | several | - | A4GALT | -
(No1) | globotriaosylceramide [Golgi apparatus] + UDP-N-acetyl-D-galactosamine [Golgi apparatus] + 0.24582 prot_O75752 [extracellular] -> globoside [Golgi apparatus] + H+ [Golgi apparatus] + UDP [Golgi apparatus] | several | - | B3GALNT1 | -
(No1) | globoside [Golgi apparatus] + UDP-galactose [Golgi apparatus] + 5.4616e-08 prot_Q9Y2C3 [extracellular] -> galactosylgloboside [Golgi apparatus] + H+ [Golgi apparatus] + UDP [Golgi apparatus] | several | - | B3GALT5 | -
(No1) | galactosylgloboside [Golgi apparatus] + UDP-N-acetylglucosamine [Golgi apparatus] + 0.0015694 prot_Q9Y2A9 [extracellular] -> glcnac-gal-globoside [Golgi apparatus] + H+ [Golgi apparatus] + UDP [Golgi apparatus] | several | - | B3GNT3 | -
(No1) | glcnac-gal-globoside [Golgi apparatus] + UDP-galactose [Golgi apparatus] + 0.0015694 prot_Q9Y2A9 [extracellular] -> gal-glcnac-gal-globoside [Golgi apparatus] + H+ [Golgi apparatus] + UDP [Golgi apparatus] | several | - | B3GNT3 | -
(arm) | CMP-N-acetylneuraminate + galactosylgloboside -> pmet_HMR_8155 | Golgi apparatus | - | ST3GAL1 or ST3GAL4 or ST3GAL2 | -
(No1) | 8.6806e-06 prot_Q11201 [extracellular] + pmet_HMR_8155 [Golgi apparatus] -> CMP [Golgi apparatus] + H+ [Golgi apparatus] + sialyl-galactosylgloboside [Golgi apparatus] | several | - | ST3GAL1 | -
(No1) | CMP-N-acetylneuraminate [Golgi apparatus] + sialyl-galactosylgloboside [Golgi apparatus] + 0.00047081 prot_Q9UJ37 [extracellular] -> CMP [Golgi apparatus] + H+ [Golgi apparatus] + sialyl(1,3)-sialyl(2,6)-galactosylgloboside [Golgi apparatus] | several | - | ST6GALNAC2 | -
(No1) | CMP-N-acetylneuraminate [Golgi apparatus] + sialyl-galactosylgloboside [Golgi apparatus] + 0.00047081 prot_Q9UJ37 [extracellular] -> CMP [Golgi apparatus] + H+ [Golgi apparatus] + sialyl(2,3)-sialyl(2,6)-galactosylgloboside [Golgi apparatus] | several | - | ST6GALNAC2 | -
(No1) | CMP-N-acetylneuraminate [Golgi apparatus] + sialyl-galactosylgloboside [Golgi apparatus] + 0.016033 prot_Q92185 [extracellular] -> CMP [Golgi apparatus] + disialylgalactosylgloboside [Golgi apparatus] + H+ [Golgi apparatus] | several | - | ST8SIA1 | -
(No2) | 0.00047081 prot_Q11206 [extracellular] + pmet_HMR_8155 [Golgi apparatus] -> CMP [Golgi apparatus] + H+ [Golgi apparatus] + sialyl-galactosylgloboside [Golgi apparatus] | several | - | ST3GAL4 | -
(No3) | 8.6806e-06 prot_Q16842 [extracellular] + pmet_HMR_8155 [Golgi apparatus] -> CMP [Golgi apparatus] + H+ [Golgi apparatus] + sialyl-galactosylgloboside [Golgi apparatus] | several | - | ST3GAL2 | -
(No1) | globoside [Golgi apparatus] + N-acetylgalactosamine [Golgi apparatus] + 0.0015694 prot_Q9Y2A9 [extracellular] -> beta-GalNAc-globoside [Golgi apparatus] + H2O [Golgi apparatus] | several | - | B3GNT3 | -
(No1) | globoside [Golgi apparatus] + UDP-N-acetyl-D-galactosamine [Golgi apparatus] + 8.0051e-05 prot_Q8N5D6 [extracellular] -> alpha-GalNAc-globoside [Golgi apparatus] + H+ [Golgi apparatus] + UDP [Golgi apparatus] | several | - | GBGT1 | -
(No1) | globotriaosylceramide [Golgi apparatus] + UDP-galactose [Golgi apparatus] + 0.0015694 prot_Q9Y2A9 [extracellular] -> galthcrm heparan sulfate [Golgi apparatus] + H+ [Golgi apparatus] + UDP [Golgi apparatus] | several | - | B3GNT3 | -
(No1) | galthcrm heparan sulfate [Golgi apparatus] + UDP-galactose [Golgi apparatus] + 0.0015694 prot_Q9Y2A9 [extracellular] -> galgalthcrm heparan sulfate [Golgi apparatus] + H+ [Golgi apparatus] + UDP [Golgi apparatus] | several | - | B3GNT3 | -
(No1) | galgalthcrm heparan sulfate [Golgi apparatus] + UDP-galactose [Golgi apparatus] + 0.0015694 prot_Q9Y2A9 [extracellular] -> galgalgalthcrm heparan sulfate [Golgi apparatus] + H+ [Golgi apparatus] + UDP [Golgi apparatus] | several | - | B3GNT3 | -
(No1) | LacCer pool [Golgi apparatus] + UDP-N-acetyl-D-galactosamine [Golgi apparatus] + 3.0418e-08 prot_Q00973 [extracellular] -> GA2 [Golgi apparatus] + H+ [Golgi apparatus] + UDP [Golgi apparatus] | several | - | B4GALNT1 | -
(No1) | GA2 [Golgi apparatus] + UDP-galactose [Golgi apparatus] + 5.4616e-08 prot_O96024 [extracellular] -> GA1 [Golgi apparatus] + H+ [Golgi apparatus] + UDP [Golgi apparatus] | several | - | B3GALT4 | -
(arm) | CMP-N-acetylneuraminate + GA1 -> pmet_HMR_8167 | Golgi apparatus | - | ST3GAL1 or ST3GAL4 or ST3GAL2 | -
(No1) | 8.6806e-06 prot_Q11201 [extracellular] + pmet_HMR_8167 [Golgi apparatus] -> CMP [Golgi apparatus] + GM1b [Golgi apparatus] + H+ [Golgi apparatus] | several | - | ST3GAL1 | -
(arm) | CMP-N-acetylneuraminate + GM1b -> pmet_HMR_8168 | Golgi apparatus | - | ST6GALNAC5 or ST6GALNAC4 or ST6GALNAC6 | -
(No1) | pmet_HMR_8168 [Golgi apparatus] + 0.00047081 prot_Q9BVH7 [extracellular] -> CMP [Golgi apparatus] + GD1alpha [Golgi apparatus] + H+ [Golgi apparatus] | several | - | ST6GALNAC5 | -
(No1) | CMP-N-acetylneuraminate [Golgi apparatus] + GD1alpha [Golgi apparatus] + 0.00047081 prot_Q9UJ37 [extracellular] -> CMP [Golgi apparatus] + GT1aalpha [Golgi apparatus] + H+ [Golgi apparatus] | several | - | ST6GALNAC2 | -
(No1) | CMP-N-acetylneuraminate [Golgi apparatus] + GT1aalpha [Golgi apparatus] + 0.00047081 prot_Q9UJ37 [extracellular] -> CMP [Golgi apparatus] + GQ1balpha [Golgi apparatus] + H+ [Golgi apparatus] | several | - | ST6GALNAC2 | -
(No2) | pmet_HMR_8168 [Golgi apparatus] + 0.00047081 prot_Q9H4F1 [extracellular] -> CMP [Golgi apparatus] + GD1alpha [Golgi apparatus] + H+ [Golgi apparatus] | several | - | ST6GALNAC4 | -
(No3) | pmet_HMR_8168 [Golgi apparatus] + 0.00047081 prot_Q969X2 [extracellular] -> CMP [Golgi apparatus] + GD1alpha [Golgi apparatus] + H+ [Golgi apparatus] | several | - | ST6GALNAC6 | -
(No1) | CMP-N-acetylneuraminate [Golgi apparatus] + GM1b [Golgi apparatus] + 0.00047081 prot_O15466 [extracellular] -> CMP [Golgi apparatus] + GD1c [Golgi apparatus] + H+ [Golgi apparatus] | several | - | ST8SIA5 | -
(No2) | 0.00047081 prot_Q11206 [extracellular] + pmet_HMR_8167 [Golgi apparatus] -> CMP [Golgi apparatus] + GM1b [Golgi apparatus] + H+ [Golgi apparatus] | several | - | ST3GAL4 | -
(No3) | 8.6806e-06 prot_Q16842 [extracellular] + pmet_HMR_8167 [Golgi apparatus] -> CMP [Golgi apparatus] + GM1b [Golgi apparatus] + H+ [Golgi apparatus] | several | - | ST3GAL2 | -
(No1) | CMP-N-acetylneuraminate [Golgi apparatus] + GA2 [Golgi apparatus] + 0.00047081 prot_Q9UJ37 [extracellular] -> CMP [Golgi apparatus] + GM2alpha [Golgi apparatus] + H+ [Golgi apparatus] | several | - | ST6GALNAC2 | -
(No1) | GM2alpha [Golgi apparatus] + UDP-galactose [Golgi apparatus] + 0.0015694 prot_Q9Y2A9 [extracellular] -> GM1alpha [Golgi apparatus] + H+ [Golgi apparatus] + UDP [Golgi apparatus] | several | - | B3GNT3 | -
(No1) | CMP-N-acetylneuraminate [Golgi apparatus] + GM1alpha [Golgi apparatus] + 0.00047081 prot_Q9UJ37 [extracellular] -> CMP [Golgi apparatus] + GD1beta [Golgi apparatus] + H+ [Golgi apparatus] | several | - | ST6GALNAC2 | -
(No1) | CMP-N-acetylneuraminate [Golgi apparatus] + LacCer pool [Golgi apparatus] + 0.45929 prot_Q9UNP4 [extracellular] -> CMP [Golgi apparatus] + GM3 [Golgi apparatus] + H+ [Golgi apparatus] | several | - | ST3GAL5 | -
(No1) | CMP-N-acetylneuraminate [Golgi apparatus] + GM3 [Golgi apparatus] + 0.016033 prot_Q92185 [extracellular] -> CMP [Golgi apparatus] + GD3 [Golgi apparatus] + H+ [Golgi apparatus] | several | - | ST8SIA1 | -
HMR_8226 | acetyl-CoA + GD3 -> 9-O-acetylated-GD3 + CoA | Golgi apparatus | - | SLC33A1 | -
(No1) | CMP-N-acetylneuraminate [Golgi apparatus] + GD3 [Golgi apparatus] + 0.00047081 prot_O15466 [extracellular] -> CMP [Golgi apparatus] + GT3 [Golgi apparatus] + H+ [Golgi apparatus] | several | - | ST8SIA5 | -
HMR_8228 | acetyl-CoA + GT3 -> 9-O-acetylated-GT3 + CoA | Golgi apparatus | - | SLC33A1 | -
(No1) | GT3 [Golgi apparatus] + UDP-N-acetyl-D-galactosamine [Golgi apparatus] + 3.0418e-08 prot_Q00973 [extracellular] -> GT2 [Golgi apparatus] + H+ [Golgi apparatus] + UDP [Golgi apparatus] | several | - | B4GALNT1 | -
(No1) | GT2 [Golgi apparatus] + UDP-galactose [Golgi apparatus] + 5.4616e-08 prot_O96024 [extracellular] -> GT1c [Golgi apparatus] + H+ [Golgi apparatus] + UDP [Golgi apparatus] | several | - | B3GALT4 | -
(No1) | CMP-N-acetylneuraminate [Golgi apparatus] + GT1c [Golgi apparatus] + 0.00047081 prot_Q9UJ37 [extracellular] -> CMP [Golgi apparatus] + GQ1c [Golgi apparatus] + H+ [Golgi apparatus] | several | - | ST6GALNAC2 | -
(No1) | CMP-N-acetylneuraminate [Golgi apparatus] + GQ1c [Golgi apparatus] + 0.00047081 prot_Q9UJ37 [extracellular] -> CMP [Golgi apparatus] + GP1c [Golgi apparatus] + H+ [Golgi apparatus] | several | - | ST6GALNAC2 | -
(No1) | CMP-N-acetylneuraminate [Golgi apparatus] + GQ1c [Golgi apparatus] + 0.00047081 prot_O15466 [extracellular] -> CMP [Golgi apparatus] + GP1calpha [Golgi apparatus] + H+ [Golgi apparatus] | several | - | ST8SIA5 | -
(No1) | GD3 [Golgi apparatus] + UDP-N-acetyl-D-galactosamine [Golgi apparatus] + 3.0418e-08 prot_Q00973 [extracellular] -> GD2 [Golgi apparatus] + H+ [Golgi apparatus] + UDP [Golgi apparatus] | several | - | B4GALNT1 | -
(No1) | GD2 [Golgi apparatus] + UDP-galactose [Golgi apparatus] + 5.4616e-08 prot_O96024 [extracellular] -> GD1b [Golgi apparatus] + H+ [Golgi apparatus] + UDP [Golgi apparatus] | several | - | B3GALT4 | -